One subsystem of Nostoc-punctiforme (paromita98/RECONSTRUCTION-OF-GENOME-SCALE-METABOLIC-MODEL), a genome-scale metabolic model of Nostoc punctiforme: 4 reactions.

reaction | equation | compartment | EC | gene rule | PMID
3alpha-Hydroxy-5beta-cholanate:NAD+ oxidoreductase | NAD + Lithocholate ⇌ H+ + NADH + 3-Oxo-5beta-cholanate | cytosol | 1.1.1.52 | - | -
3,7,12-trioxo-5beta-cholanate dehydrogenase | NAD + Cholate ⇌ H+ + NADH + (5beta,7alpha,12alpha)-7,12-dihydroxy-3-oxocholan-24-oate | cytosol | 1.1.1.52 | - | -
3alpha-hydroxycholanate dehydrogenase (NAD+) utilizing DCA | NAD + Deoxycholate ⇌ H+ + NADH + (5beta,12alpha)-12-hydroxy-3-oxocholan-24-oate | cytosol | 1.1.1.52 | - | -
3-alpha hydroxysteroid dehydrogenase, NAD+ dependent | NAD [cytosol] + Cholate [extracellular space] ⇌ H+ [cytosol] + NADH [cytosol] + (5beta,7alpha,12alpha)-7,12-dihydroxy-3-oxocholan-24-oate [extracellular space] | several | 1.1.1.52 | - | -

Subsystem: bile acid 7beta-dehydroxylation